EMBL GEMs Fusobacterium ulcerans ATCC 49185: Arginine and proline metabolism
Organism: Fusobacterium ulcerans ATCC 49185
25 reactions and 18 genes.
The model file names no subsystems; reactions are grouped by the subsystem or pathway that their identifiers have in BiGG, VMH, KEGG or MetaCyc, so a group may be only a fragment of its pathway.

- N2-Acetyl-L-ornithine + H2O => Acetate + Ornithine in the cytosol. Acetylornithine deacetylase (EC 3.5.1.16), encoded by C4N20_RS09725.
- H+ + Ornithine => CO2 + Putrescine in the cytosol. Ornithine Decarboxylase (EC 4.1.1.17), encoded by C4N20_RS14875.
- S-Adenosylmethioninamine + Putrescine => 5-Methylthioadenosine + H+ + Spermidine in the cytosol. Spermidine synthase (EC 2.5.1.16), no gene assigned.
- 5-Methylthioadenosine + H2O => 5-Methylthio-D-ribose + Adenine in the cytosol. Methylthioadenosine nucleosidase (EC 3.2.2.9), encoded by C4N20_RS10545 or C4N20_RS15295.
- 5-Methylthio-D-ribose + ATP => ADP + H+ + 5-Methylthio-5-deoxy-D-ribose 1-phosphate in the cytosol. 5-methylthioribose kinase (EC 2.7.1.100), encoded by mtnK.
- 5-Methylthio-5-deoxy-D-ribose 1-phosphate <=> 5-Methylthio-5-deoxy-D-ribulose 1-phosphate in the cytosol. 5-methylthioribose-1-phosphate isomerase (EC 5.3.1.23), encoded by C4N20_RS04730.
- 5-Methylthio-5-deoxy-D-ribulose 1-phosphate => H2O + 2,3-diketo-5-methylthio-1-phosphopentane in the cytosol. 5-Methylthio-5-deoxy-D-ribulose 1-phosphate dehydratase (EC 4.2.1.109), no gene assigned.
- H2O + O2 + 2,3-diketo-5-methylthio-1-phosphopentane => Formate + 2 H+ + Phosphate + 2-keto-4-methylthiobutyrate in the cytosol. 2,3-diketo-5-methylthio-1-phosphopentane degradation reaction, no gene assigned.
- L-Glutamate + 2-keto-4-methylthiobutyrate => 2-Oxoglutarate + L-Methionine in the cytosol. 2-keto-4-methylthiobutyrate transamination (EC 2.6.1.5, 2.6.1.57), encoded by nikB.
- N2-Acetyl-L-ornithine + 2-Oxoglutarate <=> N-Acetyl-L-glutamate 5-semialdehyde + L-Glutamate in the cytosol. Acetylornithine transaminase (EC 2.6.1.11), no gene assigned.
- N-Acetyl-L-glutamate 5-semialdehyde + H2O => Acetate + L-Glutamate 5-semialdehyde in the cytosol. N-acetylornithine deacetylase, encoded by C4N20_RS09725.
- L-Glutamate 5-semialdehyde => 1-Pyrroline-5-carboxylate + H+ + H2O in the cytosol. L-glutamate 5-semialdehyde dehydratase (spontaneous), spontaneous (no gene).
- 1-Pyrroline-5-carboxylate + 2 H+ + Nicotinamide adenine dinucleotide phosphate - reduced => Nicotinamide adenine dinucleotide phosphate + L-Proline in the cytosol. Pyrroline-5-carboxylate reductase (EC 1.5.1.2), encoded by proC.
- 1-Pyrroline-5-carboxylate + 2 H+ + Nicotinamide adenine dinucleotide - reduced => Nicotinamide adenine dinucleotide + L-Proline in the cytosol. Pyrroline-5-carboxylate reductase(nadh) (EC 1.5.99.8), encoded by proC.
- Acetyl-CoA + L-Glutamate => N-Acetyl-L-glutamate + Coenzyme A + H+ in the cytosol. N-acetylglutamate synthase (EC 2.3.1.1), no gene assigned.
- ATP + L-Glutamate => ADP + L-Glutamate 5-phosphate in the cytosol. Glutamate 5-kinase (EC 2.7.2.11), encoded by WP_005981659.1.
- L-Glutamate 5-phosphate + H+ + Nicotinamide adenine dinucleotide phosphate - reduced => L-Glutamate 5-semialdehyde + Nicotinamide adenine dinucleotide phosphate + Phosphate in the cytosol. Glutamate-5-semialdehyde dehydrogenase (EC 1.2.1.41), encoded by C4N20_RS01340.
- ATP + Reduced glutathione + Spermidine => ADP + Glutathionylspermidine + H+ + Phosphate in the cytosol. Glutathionylspermidine synthetase (EC 6.3.1.8, 6.3.1.9), encoded by C4N20_RS10190.
- Glutathionylspermidine + H2O => Reduced glutathione + Spermidine in the cytosol. Glutathionylspermidine amidase (EC 3.5.1.-, 3.5.1.78), encoded by C4N20_RS10190.
- S-Adenosyl-L-methionine + H+ => S-Adenosylmethioninamine + CO2 in the cytosol. Adenosylmethionine decarboxylase (EC 4.1.1.50), encoded by speD.
- L-Aspartate + ATP + L-Citrulline => AMP + N(omega)-(L-Arginino)succinate + H+ + Diphosphate in the cytosol. Argininosuccinate synthase (EC 6.3.4.5), encoded by C4N20_RS01650 or WP_081583141.1.
- N(omega)-(L-Arginino)succinate <=> L-Arginine + Fumarate in the cytosol. Argininosuccinate lyase (EC 4.3.2.1), encoded by argH.
- L-Arginine + H+ => Agmatine + CO2 in the cytosol. Arginine decarboxylase (EC 4.1.1.19), encoded by adiA or C4N20_RS14875.
- Agmatine + H2O => Putrescine + Urea in the cytosol. Agmatinase (EC 3.5.3.11), no gene assigned.
- 2 ATP + L-Glutamine + H2O + Bicarbonate => 2 ADP + Carbamoyl phosphate + L-Glutamate + 2 H+ + Phosphate in the cytosol. Carbamoyl-phosphate synthase (glutamine-hydrolysing) (EC 6.3.5.5), encoded by C4N20_RS00840 and carB.

Genes: C4N20_RS09725, speD, adiA, C4N20_RS14875, argH, C4N20_RS01650, WP_081583141.1, C4N20_RS00840, carB, C4N20_RS01340, WP_005981659.1, C4N20_RS10190, C4N20_RS10545, C4N20_RS15295, C4N20_RS04730, mtnK, proC, nikB